Degradation of aromatic compounds - Desulfobacter hydrogenophilus
KEGG pathway dhg01220
Organism: Desulfobacter hydrogenophilus (Prokaryotes > Bacteria > Thermodesulfobacteriota > Desulfobacter)
Derived from the reference map by orthology, which does not show that the pathway is active here.
Only part of this genome's gene assignments is listed here.
Class: Pathway map

[Reactions]
1-Hydroxymethylnaphthalene => 1-Naphthaldehyde. 1-Hydroxymethylnaphthalene + NAD+ <=> 1-Naphthaldehyde + NADH + H+ (R06917, EC 1.1.1.1). Catalysed by alcohol dehydrogenase, propanol-preferring: EYB58_08285; alcohol dehydrogenase: EYB58_21200.
(2-Naphthyl)methanol => 2-Naphthaldehyde. (2-Naphthyl)methanol + NAD+ <=> 2-Naphthaldehyde + NADH + H+ (R06927, EC 1.1.1.1). Catalysed by alcohol dehydrogenase, propanol-preferring: EYB58_08285; alcohol dehydrogenase: EYB58_21200.
